SRR22360824_bin.10 (ParkinsonLab/Chicken_microbiome): L-tyrosine degradation V (Stickland reaction)
Organism: an organism or community that the file does not name
8 reactions and 3 genes.

1. L-Tryptophan:2-oxoglutarate aminotransferase, EC 2.6.1.1, 2.6.1.57, 2.6.1.27
   2-Oxoglutarate + L-Tryptophan <=> L-Glutamate + Indolepyruvate  (cytosol)
   Genes: k141_91429_4304_3162

2. 5-Hydroxy-L-tryptophan:2-oxoglutarate aminotransferase, EC 2.6.1.1, 2.6.1.57, 2.6.1.27
   2-Oxoglutarate + 5-Hydroxy-L-tryptophan <=> L-Glutamate + 5-Hydroxyindolepyruvate  (cytosol)
   Genes: k141_91429_4304_3162

3. (E)-cinnamoyl-CoA:(R)-phenyllactate CoA-transferase, EC 2.8.3.17
   H+ + PLCT + Cinnamoyl-CoA => (E)-Cinnamate + (R)-Phenyllactyl-CoA  (cytosol)
   Genes: k141_52330_1611_490

4. 3-(aryl)acrylate reductase, EC 1.3.8.15
   (E)-Cinnamate + ETF-Reduced => H+ + ETF-Oxidized + Phenylpropanoate  (cytosol)
   Genes: k141_196777_7118_8248

5. 3-(aryl)acryloyl-CoA:(R)-3-(aryl)lactate CoA-transferase, EC 2.8.3.17
   Indolelactate + (E)-3-(indol-3-yl)acryloyl-CoA <=> (R)-3-(indol-3-yl)lactoyl-CoA + (2E)-3-(1H-indol-3-yl)prop-2-enoate  (cytosol)
   Genes: k141_52330_1611_490

6. 3-(aryl)acrylate reductase, EC 1.3.8.15
   ETF-Reduced + (2E)-3-(1H-indol-3-yl)prop-2-enoate => H+ + ETF-Oxidized + 3-(1H-indol-3-yl)propanoate  (cytosol)
   Genes: k141_196777_7118_8248

7. 3-(aryl)acryloyl-CoA:(R)-3-(aryl)lactate CoA-transferase, EC 2.8.3.17
   4-Coumaroyl-CoA + (R)-3-(4-Hydroxyphenyl)lactate <=> 4-Coumarate + (2R)-2-hydroxy-3-(4-hydroxyphenyl)propanoyl-CoA  (cytosol)
   Genes: k141_52330_1611_490

8. 3-(aryl)acrylate reductase, EC 1.3.8.15
   ETF-Reduced + 4-Coumarate => H+ + ETF-Oxidized + Phloretate  (cytosol)
   Genes: k141_196777_7118_8248

Genes: k141_91429_4304_3162, k141_52330_1611_490, k141_196777_7118_8248